33039.31 (emmamglass/ProbioticsAndWomensHealth): Nicotinate and nicotinamide metabolism
Organism: Mediterraneibacter torques
14 reactions and 15 genes.
The model file names no subsystems; reactions are grouped by the subsystem or pathway that their identifiers have in BiGG, VMH, KEGG or MetaCyc, so a group may be only a fragment of its pathway.
Identifiers like rgn:RGna_11855 are KEGG genes, often of other species, which seem to stand in for this genome's matching genes.

reaction | equation | compartment | EC | gene rule | PMID
rxn20661_c: Quinolinate Synthase | Glycerone-phosphate + Iminoaspartate -> Quinolinate + 2 H2O + Phosphate + H+ | cytosol | 2.5.1.72 | rgn:RGna_11855 | -
rxn38696_c: Rxnbwi-19.X | ATP + NAD <-> NADP + ADP + H+ | cytosol | 2.7.1.23 | rto:RTO_19760 | -
rxn38181_c: NAD diphosphatase | H2O + NAD -> AMP + 2 H+ + Nicotinamide ribonucleotide | cytosol | 3.6.1.22, 3.6.1.9 | rgn:RGna_07370 or cno:NT01CX_0807 or bhu:bhn_I2652 | -
rxn30860_c: Nicotinamide ribonucleotide phosphohydrolase | Nicotinamide ribonucleotide + H2O <-> N-Ribosylnicotinamide + Phosphate | cytosol | 3.1.3.5 | bana:BARAN1_0251 | -
rxn01646_c: N-Ribosylnicotinamide:orthophosphate ribosyltransferase | Phosphate + N-Ribosylnicotinamide <-> Nicotinamide + H+ + Ribose 1-phosphate | cytosol | 2.4.2.1 | blau:DQQ01_08740 | -
rxn01647_c: Nicotinate D-ribonucleoside:orthophosphate ribosyltransferase | Nicotinate D-ribonucleoside + Phosphate <-> Niacin + H+ + Ribose 1-phosphate | cytosol | 2.4.2.1 | blau:DQQ01_08740 | -
rxn31946_c: Nicotinate Phosphoribosyltransferase | PPi + Nicotinate ribonucleotide <-> PRPP + Niacin | cytosol | 2.4.2.11 | aaxa:NCTC10138_01451 or rto:RTO_23140 | -
rxn01261_c: nicotinate:NADP+ 6-oxidoreductase (hydroxylating) | H2O + NADP + Niacin <-> 6-Hydroxynicotinate + NADPH + H+ | cytosol | 1.17.1.5 | cpat:CLPA_c02870 | -
rxn35311_c: Atp:Nicotinamide-Nucleotide Adenylyltransferase, Nucleus | ATP + Nicotinamide ribonucleotide <-> NAD + PPi | cytosol | 2.7.7.1, 2.7.7.18 | mul:MUL_3692 or bfi:CIY_18840 or rgn:RGna_03145 | -
rxn01669_c: Nicotinamide-D-ribonucleotide amidohydrolase | H2O + Nicotinamide ribonucleotide <-> NH3 + Nicotinate ribonucleotide | cytosol | 3.5.1.42 | rto:RTO_27560 | -
rxn02400_c: Nicotinate D-ribonucleotide phosphohydrolase | Nicotinate ribonucleotide + H2O -> Nicotinate D-ribonucleoside + Phosphate | cytosol | 3.1.3.5 | bana:BARAN1_0251 | -
rxn35310_c: Atp:Nicotinamide-Nucleotide Adenylyltransferase, Nucleus | ATP + Nicotinate ribonucleotide -> PPi + Deamido-NAD | cytosol | 2.7.7.1, 2.7.7.18 | mul:MUL_3692 or bfi:CIY_18840 or rgn:RGna_03145 | -
rxn33083_c: Nad(+) Synthase (Glutamine-Hydrolysing) | Deamido-NAD + H2O + ATP + L-Glutamine -> NAD + PPi + AMP + L-Glutamate + 2 H+ | cytosol | 6.3.5.1 | rto:RTO_24150 | -
rxn02154_c: Deamino-NAD+ nucleotidohydrolase | H2O + Deamido-NAD <-> AMP + 2 H+ + Nicotinate ribonucleotide | cytosol | 3.6.1.22, 3.6.1.9 | rgn:RGna_07370 or cno:NT01CX_0807 or bhu:bhn_I2652 | -